Reactions with no subsystem in Limosilactobacillus reuteri (part 2 of 2)
Subsystem of Lactobacillus reuteri strain KLR4001 (Tjmoutinho/Lactobacillus), a genome-scale metabolic model of Limosilactobacillus reuteri. It holds 280 reactions and 199 genes.

140. ADP:D-fructose-6-phosphate 1-phosphotransferase, EC 2.7.1.146
   ADP + D-fructose-6-phosphate ⇌ AMP + 2 H+ + D-fructose-1,6-bisphosphate  (cytosol)
   Genes: 1598_._303_._peg_._1984 or 1598_._303_._peg_._2200 or 1598_._303_._peg_._644

141. CTP:D-fructose-6-phosphate 1-phosphotransferase, EC 2.7.1.11
   CTP + D-fructose-6-phosphate ⇌ H+ + CDP + D-fructose-1,6-bisphosphate  (cytosol)
   Genes: 1598_._303_._peg_._1863 or 1598_._303_._peg_._1987

142. D-mannose-6-phosphate aldose-ketose-isomerase, EC 5.3.1.8
   D-mannose-6-phosphate ⇌ D-fructose-6-phosphate  (cytosol)
   Genes: 1598_._303_._peg_._1802 or 1598_._303_._peg_._1803

143. D-glucose-6-phosphate aldose-ketose-isomerase, EC 5.3.1.9
   D-glucose-6-phosphate ⇌ D-fructose-6-phosphate  (cytosol)
   Genes: 1598_._303_._peg_._2216

144. Maltodextrin glucosidase (maltoheptaose)
   H2O + Maltoheptaose ⇌ D-Glucose + Maltohexaose  (cytosol)
   Genes: 1598_._303_._peg_._1402

145. ATP:nucleoside-phosphate phosphotransferase, EC 2.7.4.4
   ATP + Nucleoside phosphate ⇌ ADP + NDP  (cytosol)
   Genes: 1598_._303_._peg_._2096 or 1598_._303_._peg_._90

146. myristoyl-lipoteichoic acid synthesis (n=24), unlinked, D-alanine substituted
   24 ATP + 24 D-Alanine + Myristoyllipoteichoic acid (n=24), linked, unsubstituted → 24 PPi + 24 AMP + 50 H+ + Myristoyllipoteichoic acid (n=24), linked, D-alanine substituted  (cytosol)
   Genes: 1598_._303_._peg_._849

147. L-Serine hydro-lyase (adding homocysteine), EC 4.2.1.22
   L-Serine + Homocysteine ⇌ H2O + Cystathionine  (cytosol)
   Genes: 1598_._303_._peg_._1108 or 1598_._303_._peg_._1108

148. diacylglycerol kinase (n-C14:1), EC 2.7.1.107
   ATP + 1,2-Diacyl-sn-glycerol ditetradec-7-enoyl ⇌ ADP + 1,2-ditetradec-7-enoyl-sn-glycerol 3-phosphate  (cytosol)
   Genes: 1598_._303_._peg_._575

149. CDP-diacylglycerol synthetase (n-C14:1), EC 2.7.7.41
   CTP + 1,2-ditetradec-7-enoyl-sn-glycerol 3-phosphate ⇌ PPi + H+ + CDP-1,2-ditetradec-7-enoylglycerol  (cytosol)
   Genes: 1598_._303_._peg_._1421

150. O3-acetyl-L-serine:thiosulfate 2-amino-2-carboxyethyltransferase (reducing, L-cysteine-forming), EC 2.5.1.47, 2.5.1.49
   H2S2O3 + O-Acetyl-L-serine + trdrd → Acetate + H+ + Sulfite + L-Cysteine + trdox  (cytosol)
   Genes: 1598_._303_._peg_._204

151. quinone reductase, EC 1.6.5.2, 1.6.5.3
   NADH + H+ + 2-Demethylmenaquinone 8 → NAD + 2-Demethylmenaquinol 8  (cytosol)
   Genes: 1598_._303_._peg_._457

152. rxn03185, EC 2.4.99.8
   CMP-N-acetylneuraminate + GD1a ⇌ CMP + H+ + GT1b  (cytosol)
   Genes: 1598_._303_._peg_._2091

153. rxn02687, EC 1.1.1.379, 1.2.1.-
   NAD + (R)-Mandelate ⇌ NADH + H+ + Benzoylformate  (cytosol)
   Genes: 1598_._303_._peg_._1552

154. 2-Aryl-2-methylmalonate carboxy-lyase, EC 4.1.1.76
   H+ + 2-Aryl-2-methylmalonate ⇌ CO2 + 2-Arylpropionate  (cytosol)
   Genes: 1598_._303_._peg_._769

155. ATP:sedoheptulose 1-phosphotransferase, EC 2.7.1.3
   ATP + Volemulose ⇌ ADP + Sedoheptulose 1-phosphate  (cytosol)
   Genes: 1598_._303_._peg_._107

156. reduced-riboflavin:NAD+ oxidoreductase, EC 1.5.1.30, 1.5.1.41
   NADH + 2 H+ + Riboflavin ⇌ NAD + Reduced riboflavin  (cytosol)
   Genes: 1598_._303_._peg_._2088

157. 2-Acetolactate carboxy-lyase, EC 4.1.1.5
   H+ + ALCTT → CO2 + ACTN  (cytosol)
   Genes: 1598_._303_._peg_._430

158. NAD kinase (dTTP), EC 2.7.1.23
   NAD + TTP ⇌ NADP + H+ + dTDP  (cytosol)
   Genes: 1598_._303_._peg_._1878

159. methionyl aminopeptidase
   H2O + gly-pro-L → Glycine + L-Proline  (cytosol)
   Genes: (1598_._303_._peg_._363 or 1598_._303_._peg_._627) or 1598_._303_._peg_._2084

160. lactate oxidation, EC 1.1.2.3
   L-Lactate + Ubiquinone-8 → Pyruvate + Ubiquinol-8  (cytosol)
   Genes: 1598_._303_._peg_._1345 or 1598_._303_._peg_._138 or 1598_._303_._peg_._1667 or 1598_._303_._peg_._1971

161. 2-Acetolactate pyruvate-lyase (carboxylating), EC 2.2.1.6
   TPP + ALCTT ⇌ Pyruvate + 2-Hydroxyethyl-ThPP  (cytosol)
   Genes: 1598_._303_._peg_._431

162. isopentadecanoyl-Diacylglycerol kinase, EC 2.7.1.107
   ATP + 1,2-Diisopentadecanoyl-sn-glycerol ⇌ ADP + 1,2-diisopentadecanoyl-sn-glycerol 3-phosphate  (cytosol)
   Genes: 1598_._303_._peg_._575

163. isopentadecanoyl-phosphatidate cytidylyltransferase, EC 2.7.7.41
   CTP + 1,2-diisopentadecanoyl-sn-glycerol 3-phosphate ⇌ PPi + H+ + CDP-1,2-diisopentadecanoylglycerol  (cytosol)
   Genes: 1598_._303_._peg_._1421

164. Biuret amidohydrolase, EC 3.5.1.84
   H2O + H+ + Biuret ⇌ CO2 + NH3 + Urea  (cytosol)
   Genes: 1598_._303_._peg_._1483 or 1598_._303_._peg_._263

165. diacylglycerol kinase (n-C18:1), EC 2.7.1.107
   ATP + 1,2-Diacyl-sn-glycerol dioctadec-11-enoyl ⇌ ADP + 1,2-dioctadec-11-enoyl-sn-glycerol 3-phosphate  (cytosol)
   Genes: 1598_._303_._peg_._575

166. CDP-diacylglycerol synthetase (n-C18:1), EC 2.7.7.41
   CTP + 1,2-dioctadec-11-enoyl-sn-glycerol 3-phosphate ⇌ PPi + H+ + CDP-1,2-dioctadec-11-enoylglycerol  (cytosol)
   Genes: 1598_._303_._peg_._1421

167. diacylglycerol kinase (n-C16:0), EC 2.7.1.107
   ATP + 1,2-Diacyl-sn-glycerol dihexadecanoyl ⇌ ADP + 1,2-dihexadecanoyl-sn-glycerol 3-phosphate  (cytosol)
   Genes: 1598_._303_._peg_._575

168. CDP-diacylglycerol synthetase (n-C16:0), EC 2.7.7.41
   CTP + 1,2-dihexadecanoyl-sn-glycerol 3-phosphate ⇌ PPi + H+ + CDP-1,2-dihexadecanoylglycerol  (cytosol)
   Genes: 1598_._303_._peg_._1421

169. isopentadecanoyl-lipoteichoic acid synthesis (n=24), unlinked, D-alanine substituted
   24 ATP + 24 D-Alanine + Isopentadecanoyllipoteichoic acid (n=24), linked, unsubstituted → 24 PPi + 24 AMP + 48 H+ + Isopentadecanoyllipoteichoic acid (n=24), linked, D-alanine substituted  (cytosol)
   Genes: 1598_._303_._peg_._849

170. 14-methyl-trans-pentadec-2-enoyl-ACP:NAD+ oxidoreductase (A-specific), EC 1.3.1.0
   NADH + H+ + 14-methyl-trans-pentadec-2-enoyl-ACP → NAD + 14-methyl-pentadecanoyl-ACP  (cytosol)
   Genes: 1598_._303_._peg_._1024

171. Undecaprenyl-diphospho-N-acetylmuramoyl-(N-acetylglucosamine)-, EC 6.3.1.2
   ATP + NH3 + Undecaprenyl-diphospho-N-acetylmuramoyl-(N-acetylglucosamine)-L-alanyl-D-glutamyl-L-lysyl-D-alanyl-D-alanine → ADP + Phosphate + H+ + Undecaprenyl-diphospho-N-acetylmuramoyl-(N-acetylglucosamine)-L-alanyl-D-glutaminyl-L-lysyl-D-alanyl-D-alanine  (cytosol)
   Genes: 1598_._303_._peg_._2068

172. 10-methyl-trans-undec-2-enoyl-ACP:NAD+ oxidoreductase (A-specific), EC 1.3.1.0
   NADH + H+ + 10-methyl-trans-undec-2-enoyl-ACP → NAD + 10-methyl-undecanoyl-ACP  (cytosol)
   Genes: 1598_._303_._peg_._1024

173. 10-methyl-undecanoyl-ACP:malonyl-[acyl-carrier-protein] C-acyltransferase (decarboxylating), EC 2.3.1.0
   Malonyl-acyl-carrierprotein- + 10-methyl-undecanoyl-ACP → CO2 + ACP + 12-methyl-3-oxo-tridecanoyl-ACP  (cytosol)
   Genes: 1598_._303_._peg_._1030 and 1598_._303_._peg_._1034

174. 6-methyl-trans-hept-2-enoyl-ACP:NAD+ oxidoreductase (A-specific), EC 1.3.1.0
   NADH + H+ + 6-methyl-trans-hept-2-enoyl-ACP → NAD + 6-methyl-heptanoyl-ACP  (cytosol)
   Genes: 1598_._303_._peg_._1024

175. 6-methyl-heptanoyl-ACP:malonyl-[acyl-carrier-protein] C-acyltransferase (decarboxylating), EC 2.3.1.0
   Malonyl-acyl-carrierprotein- + 6-methyl-heptanoyl-ACP → CO2 + ACP + 8-methyl-3-oxo-nonanoyl-ACP  (cytosol)
   Genes: 1598_._303_._peg_._1030 and 1598_._303_._peg_._1034

176. guanylate kinase (GMP:dATP)
   H+ + dATP + GMP ⇌ GDP + dADP  (cytosol)
   Genes: 1598_._303_._peg_._2096 or 1598_._303_._peg_._90

177. rxn03282, EC 1.1.1.1
   NAD + 5beta-Cholestane-3alpha,7alpha,26-triol ⇌ NADH + H+ + 3alpha,7alpha-Dihydroxy-5beta-cholestan-26-al  (cytosol)
   Genes: 1598_._303_._peg_._1827 or 1598_._303_._peg_._1866 or 1598_._303_._peg_._2015

178. Isomaltose 6-alpha-D-glucanohydrolase, EC 3.2.1.10
   H2O + Brachiose → 2 D-Glucose  (cytosol)
   Genes: 1598_._303_._peg_._1402

179. RNA transcription
   → RNA transcription  (cytosol)
   Genes: 1598_._303_._peg_._1020 and 1598_._303_._peg_._1021 and 1598_._303_._peg_._1137 and 1598_._303_._peg_._1416 and 1598_._303_._peg_._1870 and 1598_._303_._peg_._1871 and 1598_._303_._peg_._2113 and 1598_._303_._peg_._569 and 1598_._303_._peg_._604

180. N-Methylhexanamide amidohydrolase, EC 3.5.1.39
   H2O + N-Methylhexanamide ⇌ Methanamine + Hexanoate  (cytosol)
   Genes: 1598_._303_._peg_._444

181. alpha-D-Hexose 1-phosphate 1,6-phosphomutase, EC 5.4.2.2
   alpha-D-Hexose 1-phosphate ⇌ alpha-D-Hexose 6-phosphate  (cytosol)
   Genes: 1598_._303_._peg_._806

182. Acetyl-CoA:maltose O-acetyltransferase, EC 2.3.1.79
   Acetyl-CoA + Maltose → CoA + Acetyl-maltose  (cytosol)
   Genes: 1598_._303_._peg_._780

183. isotetradecanoyl-lipoteichoic acid synthesis (n=24), unlinked, D-alanine substituted
   24 ATP + 24 D-Alanine + Isotetradecanoyllipoteichoic acid (n=24), linked, unsubstituted → 24 PPi + 24 AMP + 48 H+ + Isotetradecanoyllipoteichoic acid (n=24), linked, D-alanine substituted  (cytosol)
   Genes: 1598_._303_._peg_._849

184. aminopeptidase, EC 3.4.13.18
   H2O + Ala-Leu → L-Alanine + L-Leucine  (cytosol)
   Genes: (1598_._303_._peg_._363 or 1598_._303_._peg_._627) or 1598_._303_._peg_._2084

185. Secondary_alcohol:NAD+ oxidoreductase, EC 1.1.1.1
   NAD + Secondary alcohol ⇌ NADH + H+ + Ketone  (cytosol)
   Genes: 1598_._303_._peg_._1827 or 1598_._303_._peg_._1866 or 1598_._303_._peg_._2015

186. myristoyl-lipoteichoic acid synthesis (n=24), linked, glucose substituted, EC 2.4.1.52
   24 UDP-glucose + Myristoyllipoteichoic acid (n=24), linked, unsubstituted ⇌ 24 UDP + Myristoyllipoteichoic acid (n=24), linked, glucose substituted  (cytosol)
   Genes: 1598_._303_._peg_._1399

187. Protein biosynthesis
   → Protein biosynthesis  (cytosol)
   Genes: (1598_._303_._peg_._1124 or 1598_._303_._peg_._1261) and (1598_._303_._peg_._1642 or 1598_._303_._peg_._52) and 1598_._303_._peg_._1001 and 1598_._303_._peg_._1110 and 1598_._303_._peg_._1111 and 1598_._303_._peg_._1112 and 1598_._303_._peg_._1113 and 1598_._303_._peg_._1114 and 1598_._303_._peg_._1115 and 1598_._303_._peg_._1116 and 1598_._303_._peg_._1117 and 1598_._303_._peg_._1118 and 1598_._303_._peg_._1119 and 1598_._303_._peg_._1120 and 1598_._303_._peg_._1121 and 1598_._303_._peg_._1122 and 1598_._303_._peg_._1123 and 1598_._303_._peg_._1125 and 1598_._303_._peg_._1126 and 1598_._303_._peg_._1127 and 1598_._303_._peg_._1128 and 1598_._303_._peg_._1129 and 1598_._303_._peg_._1130 and 1598_._303_._peg_._1134 and 1598_._303_._peg_._1135 and 1598_._303_._peg_._1136 and 1598_._303_._peg_._1138 and 1598_._303_._peg_._1143 and 1598_._303_._peg_._1144 and 1598_._303_._peg_._1240 and 1598_._303_._peg_._1241 and 1598_._303_._peg_._1242 and 1598_._303_._peg_._126 and 1598_._303_._peg_._129 and 1598_._303_._peg_._1426 and 1598_._303_._peg_._1465 and 1598_._303_._peg_._1466 and 1598_._303_._peg_._1874 and 1598_._303_._peg_._1875 and 1598_._303_._peg_._1969 and 1598_._303_._peg_._1994 and 1598_._303_._peg_._2069 and 1598_._303_._peg_._2080 and 1598_._303_._peg_._2082 and 1598_._303_._peg_._2100 and 1598_._303_._peg_._2107 and 1598_._303_._peg_._2118 and 1598_._303_._peg_._2123 and 1598_._303_._peg_._247 and 1598_._303_._peg_._248 and 1598_._303_._peg_._258 and 1598_._303_._peg_._269 and 1598_._303_._peg_._270 and 1598_._303_._peg_._306 and 1598_._303_._peg_._342 and 1598_._303_._peg_._415 and 1598_._303_._peg_._462 and 1598_._303_._peg_._466 and 1598_._303_._peg_._49 and 1598_._303_._peg_._56 and 1598_._303_._peg_._571 and 1598_._303_._peg_._572 and 1598_._303_._peg_._590 and 1598_._303_._peg_._592 and 1598_._303_._peg_._594 and 1598_._303_._peg_._603 and 1598_._303_._peg_._61 and 1598_._303_._peg_._673 and 1598_._303_._peg_._719 and 1598_._303_._peg_._735 and 1598_._303_._peg_._827 and 1598_._303_._peg_._832 and 1598_._303_._peg_._866 and 1598_._303_._peg_._886 and 1598_._303_._peg_._894

188. isohexadecanoyl-Diacylglycerol kinase, EC 2.7.1.107
   ATP + 1,2-Diisohexadecanoyl-sn-glycerol ⇌ ADP + 1,2-diisohexadecanoyl-sn-glycerol 3-phosphate  (cytosol)
   Genes: 1598_._303_._peg_._575

189. isohexadecanoyl-phosphatidate cytidylyltransferase, EC 2.7.7.41
   CTP + 1,2-diisohexadecanoyl-sn-glycerol 3-phosphate ⇌ PPi + H+ + CDP-1,2-diisohexadecanoylglycerol  (cytosol)
   Genes: 1598_._303_._peg_._1421

190. palmitoyl-lipoteichoic acid synthesis (n=24), unlinked, D-alanine substituted
   24 ATP + 24 D-Alanine + Palmitoyllipoteichoic acid (n=24), linked, unsubstituted → 24 PPi + 24 AMP + 48 H+ + Palmitoyllipoteichoic acid (n=24), linked, D-alanine substituted  (cytosol)
   Genes: 1598_._303_._peg_._849

191. isohexadecanoyl-lipoteichoic acid synthesis (n=24), unlinked, D-alanine substituted
   24 ATP + 24 D-Alanine + Isohexadecanoyllipoteichoic acid (n=24), linked, unsubstituted → 24 PPi + 24 AMP + 48 H+ + Isohexadecanoyllipoteichoic acid (n=24), linked, D-alanine substituted  (cytosol)
   Genes: 1598_._303_._peg_._849

192. Maltodextrin glucosidase (dextrin)
   5 H2O + Dextrin → 6 D-Glucose  (cytosol)
   Genes: 1598_._303_._peg_._1402

193. anteisopentadecanoyl-lipoteichoic acid synthesis (n=24), linked, glucose substituted, EC 2.4.1.52
   24 UDP-glucose + Anteisopentadecanoyllipoteichoic acid (n=24), linked, unsubstituted ⇌ 24 UDP + Anteisopentadecanoyllipoteichoic acid (n=24), linked, glucose substituted  (cytosol)
   Genes: 1598_._303_._peg_._1399

194. UDPglucosamine 4-epimerase, EC 5.1.3.16
   UDP-glucosamine ⇌ UDP-galactosamine  (cytosol)
   Genes: 1598_._303_._peg_._1344

195. Arbutin 6-phosphate glucohydrolase, EC 3.2.1.86
   H2O + Arbutin-6P ⇌ D-glucose-6-phosphate + Quinol  (cytosol)
   Genes: 1598_._303_._peg_._2035

196. 6-phospho-beta-glucosidase
   H2O + Salicin-6P → D-glucose-6-phosphate + Saligenin  (cytosol)
   Genes: 1598_._303_._peg_._2035

197. ATP:erythritol 4-phosphotransferase, EC 2.7.1.27
   ATP + Phycite ⇌ ADP + D-Erythritol 4-phosphate  (cytosol)
   Genes: 1598_._303_._peg_._1925

198. 3-Oxooctodecanoyl-ACP:malonyl-[acyl-carrier-protein] C-acyltransferase (decarboxylating), EC 2.3.1.0
   hexadecanoyl-acp + Malonyl-acyl-carrierprotein- → CO2 + ACP + 3-Oxooctodecanoyl-ACP  (cytosol)
   Genes: 1598_._303_._peg_._1030 and 1598_._303_._peg_._1034

199. rxn04132
   H2O + 5-Hydroxyisourate → CO2 + H+ + (R)-Allantoin  (cytosol)

200. ATP:viomycin O-phosphotransferase, EC 2.7.1.103
   ATP + Viomycin ⇌ ADP + H+ + O-Phosphoviomycin  (cytosol)
   Genes: 1598_._303_._peg_._575

201. anteisopentadecanoyl-Diacylglycerol kinase, EC 2.7.1.107
   ATP + 1,2-Dianteisopentadecanoyl-sn-glycerol ⇌ ADP + 1,2-dianteisopentadecanoyl-sn-glycerol 3-phosphate  (cytosol)
   Genes: 1598_._303_._peg_._575

202. anteisopentadecanoyl-phosphatidate cytidylyltransferase, EC 2.7.7.41
   CTP + 1,2-dianteisopentadecanoyl-sn-glycerol 3-phosphate ⇌ PPi + H+ + CDP-1,2-dianteisopentadecanoylglycerol  (cytosol)
   Genes: 1598_._303_._peg_._1421

203. anteisopentadecanoyl-lipoteichoic acid synthesis (n=24), unlinked, D-alanine substituted
   24 ATP + 24 D-Alanine + Anteisopentadecanoyllipoteichoic acid (n=24), linked, unsubstituted → 24 PPi + 24 AMP + 47 H+ + Anteisopentadecanoyllipoteichoic acid (n=24), linked, D-alanine substituted  (cytosol)
   Genes: 1598_._303_._peg_._849

204. ATP:protein-L-histidine N(pi)-phosphotransferase, EC 2.7.13.1
   ATP + Protein histidine ⇌ ADP + H+ + Protein N-pros-phosphohistidine  (cytosol)
   Genes: 1598_._303_._peg_._1196 or 1598_._303_._peg_._279

205. L-Serine hydro-lyase (adding homocysteine), EC 4.2.1.22
   L-Serine + Selenohomocysteine ⇌ H2O + Selenocystathionine  (cytosol)
   Genes: 1598_._303_._peg_._1108

206. isotetradecanoyl-lipoteichoic acid synthesis (n=24), linked, glucose substituted, EC 2.4.1.52
   24 UDP-glucose + Isotetradecanoyllipoteichoic acid (n=24), linked, unsubstituted ⇌ 24 UDP + Isotetradecanoyllipoteichoic acid (n=24), linked, glucose substituted  (cytosol)
   Genes: 1598_._303_._peg_._1399

207. rxn06750, EC 2.4.99.8
   CMP-N-acetylneuraminate + GM2 ⇌ CMP + H+ + GD2  (cytosol)
   Genes: 1598_._303_._peg_._2091

208. 4-methyl-trans-pent-2-enoyl-ACP:NAD+ oxidoreductase (A-specific), EC 1.3.1.0
   NADH + H+ + 4-methyl-trans-pent-2-enoyl-ACP → NAD + 4-methyl-pentanoyl-ACP  (cytosol)
   Genes: 1598_._303_._peg_._1024

209. 4-methyl-pentanoyl-ACP:malonyl-[acyl-carrier-protein] C-acyltransferase (decarboxylating), EC 2.3.1.0
   Malonyl-acyl-carrierprotein- + 4-methyl-pentanoyl-ACP → CO2 + ACP + 6-methyl-3-oxo-heptanoyl-ACP  (cytosol)
   Genes: 1598_._303_._peg_._1030 and 1598_._303_._peg_._1034

210. 12-methyl-trans-tridec-2-enoyl-ACP:NAD+ oxidoreductase (A-specific), EC 1.3.1.0
   NADH + H+ + 12-methyl-trans-tridec-2-enoyl-ACP → NAD + 12-methyl-tridecanoyl-ACP  (cytosol)
   Genes: 1598_._303_._peg_._1024

211. 12-methyl-tridecanoyl-ACP:malonyl-[acyl-carrier-protein] C-acyltransferase (decarboxylating), EC 2.3.1.0
   Malonyl-acyl-carrierprotein- + 12-methyl-tridecanoyl-ACP → CO2 + ACP + 14-methyl-3-oxo-pentadecanoyl-ACP  (cytosol)
   Genes: 1598_._303_._peg_._1030 and 1598_._303_._peg_._1034

212. [Protein]-L-serine epimerase, EC 5.1.1.16
   Protein serine ⇌ [Protein]-D-serine  (cytosol)
   Genes: 1598_._303_._peg_._298

213. CMP-N-acetylneuraminate:alpha-N-acetylneuraminyl-2,3-beta-D-galactoside alpha-2,8-N-acetylneuraminyltransferase, EC 2.4.99.8
   CMP-N-acetylneuraminate + alpha-N-Acetylneuraminyl-2,3-beta-D-galactosyl-R ⇌ CMP + H+ + alpha-N-Acetylneuraminyl-2,8-alpha-N-acetylneuraminyl-2,3-beta-D- galactosyl-R  (cytosol)
   Genes: 1598_._303_._peg_._2091

214. isohexadecanoyl-lipoteichoic acid synthesis (n=24), linked, glucose substituted, EC 2.4.1.52
   24 UDP-glucose + Isohexadecanoyllipoteichoic acid (n=24), linked, unsubstituted ⇌ 24 UDP + Isohexadecanoyllipoteichoic acid (n=24), linked, glucose substituted  (cytosol)
   Genes: 1598_._303_._peg_._1399

215. Lysolecithin 2,3-acylmutase, EC 5.4.1.1
   3-Lysolecithin ⇌ 2-Lysolecithin  (cytosol)
   Genes: 1598_._303_._peg_._2170 or 1598_._303_._peg_._2205

216. 3-Hydroxy-2-methylpropanoate:NAD+ oxidoreductase, EC 1.1.1.31
   NAD + 3-Hydroxyisobutyrate ⇌ NADH + H+ + 3-Oxo-2-methylpropanoate  (cytosol)
   Genes: 1598_._303_._peg_._335

217. Dihydrolipoamide:NAD+ oxidoreductase, EC 1.8.1.4
   NAD + Dihydrolipoamide ⇌ NADH + H+ + Lipoamide  (cytosol)
   Genes: 1598_._303_._peg_._1479 or 1598_._303_._peg_._925

218. diacylglycerol kinase (n-C12:0), EC 2.7.1.107
   ATP + 1,2-Diacyl-sn-glycerol didodecanoyl ⇌ ADP + 1,2-didodecanoyl-sn-glycerol 3-phosphate  (cytosol)
   Genes: 1598_._303_._peg_._575

219. CDP-diacylglycerol synthetase (n-C12:0), EC 2.7.7.41
   CTP + 1,2-didodecanoyl-sn-glycerol 3-phosphate ⇌ PPi + H+ + CDP-1,2-didodecanoylglycerol  (cytosol)
   Genes: 1598_._303_._peg_._1421

220. glucosyltransferase III (LPS core synthesis)
   UDP-glucose + glucosyl-galactosyl-glucosyl-inner core oligosaccharide lipid A ⇌ UDP + glucosyl-glucosyl-galactosyl-glucosyl-inner core oligosaccharide lipid A  (cytosol)
   Genes: 1598_._303_._peg_._1696

221. 6-phospho-beta-D-glucosyl-(1->4)-D-glucose 6-phosphoglucohydrolase, EC 3.2.1.86
   H2O + cellobiose 6-phoshate → D-Glucose + D-glucose-6-phosphate  (cytosol)
   Genes: 1598_._303_._peg_._2035 or 1598_._303_._peg_._2035

222. 8-methyl-trans-non-2-enoyl-ACP:NAD+ oxidoreductase (A-specific), EC 1.3.1.0
   NADH + H+ + 8-methyl-trans-non-2-enoyl-ACP → NAD + 8-methyl-nonanoyl-ACP  (cytosol)
   Genes: 1598_._303_._peg_._1024

223. 8-methyl-nonanoyl-ACP:malonyl-[acyl-carrier-protein] C-acyltransferase (decarboxylating), EC 2.3.1.0
   Malonyl-acyl-carrierprotein- + 8-methyl-nonanoyl-ACP → CO2 + ACP + 10-methyl-3-oxo-undecanoyl-ACP  (cytosol)
   Genes: 1598_._303_._peg_._1030 and 1598_._303_._peg_._1034

224. Undecaprenyl-diphospho-N-acetylmuramoyl-(N-acetylglucosamine)-, EC 6.3.1.2
   ATP + NH3 + Undecaprenyl-diphospho-N-acetylmuramoyl--N-acetylglucosamine-L-ala-D-glu-meso-2-6-diaminopimeloyl-D-ala-D-ala → ADP + Phosphate + H+ + Undecaprenyl-diphospho-N-acetylmuramoyl-(N-acetylglucosamine)-L-alanyl-D-glutaminyl-meso-2,6-diaminopimeloyl-D-alanyl-D-alanine  (cytosol)
   Genes: 1598_._303_._peg_._2068

225. adenylate kinase (Inorganic triphosphate)
   AMP + Triphosphate ⇌ ADP + PPi  (cytosol)
   Genes: 1598_._303_._peg_._1132

226. rxn04133
   H2O + 5-Hydroxyisourate → CO2 + H+ + Allantoin  (cytosol)

227. Acetamide amidohydrolase, EC 3.5.1.4
   H2O + Acetamide → NH3 + Acetate  (cytosol)
   Genes: 1598_._303_._peg_._1817

228. hydrogen peroxide reductase (thioredoxin), EC 1.11.1.-
   H2O2 + trdrd → 2 H2O + trdox  (cytosol)
   Genes: Thioredoxin or Thioredoxin

229. trans-Octodec-2-enoyl-ACP:NAD+ oxidoreductase (A-specific), EC 1.3.1.0
   NADH + H+ + trans-Octodec-2-enoyl-ACP → NAD + Octodecanoyl-ACP  (cytosol)
   Genes: 1598_._303_._peg_._1024

230. isotetradecanoyl-Diacylglycerol kinase, EC 2.7.1.107
   ATP + 1,2-Diisotetradecanoyl-sn-glycerol ⇌ ADP + 1,2-diisotetradecanoyl-sn-glycerol 3-phosphate  (cytosol)
   Genes: 1598_._303_._peg_._575

231. isotetradecanoyl-phosphatidate cytidylyltransferase, EC 2.7.7.41
   CTP + 1,2-diisotetradecanoyl-sn-glycerol 3-phosphate ⇌ PPi + H+ + CDP-1,2-diisotetradecanoylglycerol  (cytosol)
   Genes: 1598_._303_._peg_._1421

232. rxn06759, EC 2.4.99.8
   CMP-N-acetylneuraminate + GM1 ⇌ CMP + H+ + GD1b  (cytosol)
   Genes: 1598_._303_._peg_._2091

233. diacylglycerol kinase (n-C14:0), EC 2.7.1.107
   ATP + 1,2-Diacyl-sn-glycerol ditetradecanoyl ⇌ ADP + 1,2-ditetradecanoyl-sn-glycerol 3-phosphate  (cytosol)
   Genes: 1598_._303_._peg_._575

234. CDP-diacylglycerol synthetase (n-C14:0), EC 2.7.7.41
   CTP + 1,2-ditetradecanoyl-sn-glycerol 3-phosphate ⇌ PPi + H+ + CDP-1,2-ditetradecanoylglycerol  (cytosol)
   Genes: 1598_._303_._peg_._1421

235. 2-dehydropantoate formaldehyde-lyase (3-methyl-2-oxobutanoate-forming), EC 2.1.2.11, 4.1.2.12
   2-Dehydropantoate ⇌ Formaldehyde + 3-Methyl-2-oxobutanoate  (cytosol)
   Genes: 1598_._303_._peg_._419

236. formaldehyde:NAD+ oxidoreductase (mycothiol-formylating), EC 1.2.1.-, 1.2.1.66
   NAD + Formaldehyde + Mycothiol ⇌ NADH + H+ + S-Formylmycothiol  (cytosol)
   Genes: 1598_._303_._peg_._1552

237. diacylglycerol kinase (n-C16:1), EC 2.7.1.107
   ATP + 1,2-Diacyl-sn-glycerol dihexadec-9-enoyl ⇌ ADP + 1,2-dihexadec-9-enoyl-sn-glycerol 3-phosphate  (cytosol)
   Genes: 1598_._303_._peg_._575

238. CDP-diacylglycerol synthetase (n-C16:1), EC 2.7.7.41
   CTP + 1,2-dihexadec-9-enoyl-sn-glycerol 3-phosphate ⇌ PPi + H+ + CDP-1,2-dihexadec-9-enoylglycerol  (cytosol)
   Genes: 1598_._303_._peg_._1421

239. Lysophospholipase L2 (2-acylglycerophosphoethanolamine, n-C18:0), EC 3.1.1.5
   H+ + Glycerophosphoethanolamine + ocdca → H2O + 2-Acyl-sn-glycero-3-phosphoethanolamine (n-C18:0)  (cytosol)

240. Phospholipase A1 (phosphatidylethanolamine, n-C18:0) (periplasm), EC 3.1.1.32
   H+ + ocdca + 2-Acyl-sn-glycero-3-phosphoethanolamine (n-C18:0) → H2O + phosphatidylethanolamine dioctadecanoyl  (cytosol)

241. (S)-2-methylbutanoyl-CoA:oxygen 2,3-oxidoreductase, EC 1.3.99.2
   2 H2O + 2 Tiglyl-CoA → O2 + 2 2-Methylbutyryl-CoA  (cytosol)

242. acyl-CoA dehydrogenase (isovaleryl-CoA), EC 1.3.99.10
   NADH + H+ + Dimethylacryloyl-CoA → NAD + Isovaleryl-CoA  (cytosol)

243. anteisoheptadecanoyl-UDP-glucosyltransferase (monoglucosyl)
   UDP-glucose + 1,2-Dianteisoheptadecanoyl-sn-glycerol → UDP + Monoglucosyl-1,2 dianteisoheptadecanoylglycerol  (cytosol)

244. anteisoheptadecanoyl-UDP-glucosyltransferase (diglucosyl)
   UDP-glucose + Monoglucosyl-1,2 dianteisoheptadecanoylglycerol → UDP + Diglucosyl-1,2 dianteisoheptadecanoylglycerol  (cytosol)

245. anteisoheptadecanoyl-lipoteichoic acid synthesis (n=24), linked, unsubstituted, EC 2.7.8.12
   24 CDPglycerol + Diglucosyl-1,2 dianteisoheptadecanoylglycerol → 24 CMP + 24 H+ + Anteisoheptadecanoyllipoteichoic acid (n=24), linked, unsubstituted  (cytosol)

246. anteisoheptadecanoyl-lipoteichoic acid synthesis (n=24), linked, glucose substituted, EC 2.4.1.52
   24 UDP-glucose + Anteisoheptadecanoyllipoteichoic acid (n=24), linked, unsubstituted ⇌ 24 UDP + Anteisoheptadecanoyllipoteichoic acid (n=24), linked, glucose substituted  (cytosol)
   Genes: 1598_._303_._peg_._1399

247. anteisoheptadecanoyl-lipoteichoic acid synthesis (n=24), unlinked, D-alanine substituted
   24 ATP + 24 D-Alanine + Anteisoheptadecanoyllipoteichoic acid (n=24), linked, unsubstituted → 24 PPi + 24 AMP + 48 H+ + Anteisoheptadecanoyllipoteichoic acid (n=24), linked, D-alanine substituted  (cytosol)
   Genes: 1598_._303_._peg_._849

248. anteisoheptadecanoyl-lipoteichoic acid synthesis (n=24), linked, N-acetylglucosamine substituted, EC 2.7.8.-
   24 UDP-N-acetylglucosamine + Anteisoheptadecanoyllipoteichoic acid (n=24), linked, unsubstituted → 24 UDP + Anteisoheptadecanoyllipoteichoic acid (n=24), linked, N-acetyl-D-glucosamine  (cytosol)

249. CDP-glycerol:poly(glycerophosphate) glycerophosphotransferase, EC 2.7.8.12
   45 CDPglycerol + N-Acetyl-beta-D-mannosaminyl-1,4-N-acetyl-D- glucosaminyldiphosphoundecaprenol → 45 CMP + 45 H+ + Prenol-45n teichoic acid  (cytosol)

250. Poly(glycerol-phosphate) alpha-glucosyltransferase, EC 2.4.1.52
   45 UDP-glucose + Prenol-45n teichoic acid ⇌ 45 UDP + Prenol-45n teichoic acid-glucose substituted  (cytosol)
   Genes: 1598_._303_._peg_._1399

251. D-alanine-poly(phosphoribitol) ligase, EC 6.1.1.13
   45 ATP + 45 D-Alanine + Prenol-45n teichoic acid → 45 PPi + 45 AMP + 90 H+ + Prenol-45n teichoic acid-alanine substituted  (cytosol)
   Genes: 1598_._303_._peg_._846 and 1598_._303_._peg_._847 and 1598_._303_._peg_._849

252. stearoyl-UDP-glucosyltransferase (monoglucosyl)
   UDP-glucose + 1,2-Diacyl-sn-glycerol dioctadecanoyl → UDP + Monoglucosyl-1,2 distearoylglycerol  (cytosol)

253. stearoyl-UDP-glucosyltransferase (diglucosyl)
   UDP-glucose + Monoglucosyl-1,2 distearoylglycerol → UDP + Diglucosyl-1,2 distearoylglycerol  (cytosol)

254. stearoyl-lipoteichoic acid synthesis (n=24), linked, unsubstituted, EC 2.7.8.12
   24 CDPglycerol + Diglucosyl-1,2 distearoylglycerol → 24 CMP + 24 H+ + Stearoyllipoteichoic acid (n=24), linked, unsubstituted  (cytosol)

255. stearoyl-lipoteichoic acid synthesis (n=24), linked, glucose substituted, EC 2.4.1.52
   24 UDP-glucose + Stearoyllipoteichoic acid (n=24), linked, unsubstituted ⇌ 24 UDP + Stearoyllipoteichoic acid (n=24), linked, glucose substituted  (cytosol)
   Genes: 1598_._303_._peg_._1399

256. stearoyl-lipoteichoic acid synthesis (n=24), unlinked, D-alanine substituted
   24 ATP + 24 D-Alanine + Stearoyllipoteichoic acid (n=24), linked, unsubstituted → 24 PPi + 24 AMP + 48 H+ + Stearoyllipoteichoic acid (n=24), linked, D-alanine substituted  (cytosol)
   Genes: 1598_._303_._peg_._849

257. stearoyl-lipoteichoic acid synthesis (n=24), linked, N-acetylglucosamine substituted, EC 2.7.8.-
   24 UDP-N-acetylglucosamine + Stearoyllipoteichoic acid (n=24), linked, unsubstituted → 24 UDP + Stearoyllipoteichoic acid (n=24), linked, N-acetyl-D-glucosamine  (cytosol)

258. 2-octaprenylphenol hydroxylase
   O2 + 2 2-Octaprenylphenol → 2 2-Octaprenyl-6-hydroxyphenol  (cytosol)

259. trans-hexaprenyltranstransferase, EC 2.5.1.-, 2.5.1.30
   Isopentenyldiphosphate + all-trans-Hexaprenyl diphosphate → PPi + H+ + all-trans-Heptaprenyl diphosphate  (cytosol)

260. rxn12008, EC 2.5.1.-
   Isopentenyldiphosphate + all-trans-Heptaprenyl diphosphate → PPi + H+ + Farnesylfarnesylgeraniol  (cytosol)

261. TECA4S
   H2O + 30 UDP-glucose + 30 UDP-N-acetyl-D-galactosamine → 30 UDP + 30 H+ + 30 UMP + tcam  (cytosol)

262. 2-octaprenyl-6-methoxyphenol hydroxylase
   O2 + 2-Octaprenyl-6-methoxyphenol → H2O + 2-Octaprenyl-6-methoxy-1,4-benzoquinone  (cytosol)

263. Lysophospholipase L2 (2-acylglycerophosphoglycerol, n-C18:0), EC 3.1.1.5
   H+ + ocdca + Glycerophosphoglycerol → H2O + 2-Acyl-sn-glycero-3-phosphoglycerol octadecanoyl  (cytosol)

264. Phospholipase A1 (phosphatidylglycerol, n-C18:0) (periplasm), EC 3.1.1.32
   H+ + ocdca + 2-Acyl-sn-glycero-3-phosphoglycerol octadecanoyl → H2O + Phosphatidylglycerol dioctadecanoyl  (cytosol)

265. stearoyl-cardiolipin synthase
   2 Phosphatidylglycerol dioctadecanoyl → Glycerol + Stearoylcardiolipin (B. subtilis)  (cytosol)

266. isoheptadecanoyl-UDP-glucosyltransferase (monoglucosyl)
   UDP-glucose + 1,2-Diisoheptadecanoyl-sn-glycerol → UDP + Monoglucosyl-1,2 diisoheptadecanoylglycerol  (cytosol)

267. isoheptadecanoyl-UDP-glucosyltransferase (diglucosyl)
   UDP-glucose + Monoglucosyl-1,2 diisoheptadecanoylglycerol → UDP + Diglucosyl-1,2 diisoheptadecanoylglycerol  (cytosol)

268. isoheptadecanoyl-lipoteichoic acid synthesis (n=24), linked, unsubstituted, EC 2.7.8.12
   24 CDPglycerol + Diglucosyl-1,2 diisoheptadecanoylglycerol → 24 CMP + 24 H+ + Isoheptadecanoyllipoteichoic acid (n=24), linked, unsubstituted  (cytosol)

269. isoheptadecanoyl-lipoteichoic acid synthesis (n=24), linked, glucose substituted, EC 2.4.1.52
   24 UDP-glucose + Isoheptadecanoyllipoteichoic acid (n=24), linked, unsubstituted ⇌ 24 UDP + Isoheptadecanoyllipoteichoic acid (n=24), linked, glucose substituted  (cytosol)
   Genes: 1598_._303_._peg_._1399

270. isoheptadecanoyl-lipoteichoic acid synthesis (n=24), unlinked, D-alanine substituted
   24 ATP + 24 D-Alanine + Isoheptadecanoyllipoteichoic acid (n=24), linked, unsubstituted → 24 PPi + 24 AMP + 48 H+ + Isoheptadecanoyllipoteichoic acid (n=24), linked, D-alanine substituted  (cytosol)
   Genes: 1598_._303_._peg_._849

271. isoheptadecanoyl-lipoteichoic acid synthesis (n=24), linked, N-acetylglucosamine substituted, EC 2.7.8.-
   24 UDP-N-acetylglucosamine + Isoheptadecanoyllipoteichoic acid (n=24), linked, unsubstituted → 24 UDP + Isoheptadecanoyllipoteichoic acid (n=24), linked, N-acetyl-D-glucosamine  (cytosol)

272. Adenosine 3',5'-bisphosphate 3'-phosphohydrolase, EC 3.1.3.7
   H2O + Adenosine 3-5-bisphosphate → Phosphate + AMP  (cytosol)

273. biotin-carboxyl-carrier-protein:carbon-dioxide ligase (ADP-forming), EC 6.3.4.14
   ATP + H2CO3 + Holo-[carboxylase] ⇌ ADP + Phosphate + H+ + Carboxybiotin-carboxyl-carrier protein  (cytosol)
   Genes: 1598_._303_._peg_._1027 and 1598_._303_._peg_._1029

274. Acetyl-CoA:carbon-dioxide ligase (ADP-forming), EC 6.4.1.2
   Acetyl-CoA + Carboxybiotin-carboxyl-carrier protein → Malonyl-CoA + Holo-[carboxylase]  (cytosol)
   Genes: 1598_._303_._peg_._1025 and 1598_._303_._peg_._1026

275. NADH dehydrogenase (menaquinone-8 & 0 protons), EC 1.6.5.3
   NADH + H+ + Menaquinone 8 → NAD + Menaquinol 8  (cytosol)
   Genes: 1598_._303_._peg_._457

276. L-Lactate dehydrogenase (menaquinone), EC 1.1.2.3
   L-Lactate + Menaquinone 8 → Pyruvate + Menaquinol 8  (cytosol)
   Genes: 1598_._303_._peg_._1345 or 1598_._303_._peg_._138 or 1598_._303_._peg_._1667 or 1598_._303_._peg_._1971

277. S-Adenosyl-L-methionine:unsaturated-phospholipid methyltransferase (methenylating), EC 2.1.1.16
   S-Adenosyl-L-methionine + Phospholipid olefinic fatty acid ⇌ S-Adenosyl-homocysteine + H+ + Phospholipid methylene fatty acid  (cytosol)
   Genes: 1598_._303_._peg_._1264

278. S-adenosylmethione:2-demthylmenaquinone methyltransferase (menaquinone 7)
   S-Adenosyl-homocysteine + H+ + Menaquinone 7 → S-Adenosyl-L-methionine + 2dmmq7  (cytosol)

279. S-adenosylmethione:2-demethylmenaquinone methyltransferase
   S-Adenosyl-L-methionine + 2-Demethylmenaquinone 8 → S-Adenosyl-homocysteine + H+ + Menaquinone 8  (cytosol)

280. 1,4-dihydroxy-2-naphthoate octaprenyltransferase
   NADH + CO2 + PPi + H+ + 2dmmq7 → NAD + 1-4-Dihydroxy-2-naphthoate + all-trans-Heptaprenyl diphosphate  (cytosol)